Organism: Saccharomyces cerevisiae S288C
Source: YMDB

Reactions of these enzymes among the pathway's metabolites:
1. PA(14:1(11Z)/16:0) + Hydrogen Ion + Cytidine triphosphate => Pyrophosphate + CDP-DG(14:1(11Z)/16:0); enzyme: Phosphatidate cytidylyltransferase (CDS1), Phosphatidate cytidylyltransferase, mitochondrial (TAM41)
2. CDP-DG(14:1(11Z)/16:0) + Glycerol 3-phosphate => PGP(14:1(11Z)/16:0) + Hydrogen Ion + Cytidine monophosphate; enzyme: CDP-diacylglycerol--glycerol-3-phosphate 3-phosphatidyltransferase (PGS1)
3. PGP(14:1(11Z)/16:0) + Water => Phosphate + PG(14:1(11Z)/16:0); enzyme: Phosphatidylglycerophosphatase GEP4, mitochondrial (GEP4)
4. PG(14:1(11Z)/16:0) + CDP-DG(18:1(11Z)/18:1(11Z)) => Cytidine monophosphate + Hydrogen Ion + CL(14:1(11Z)/16:0/18:1(11Z)/18:1(11Z)); enzyme: Cardiolipin synthase (CRD1)
5. CL(14:1(11Z)/16:0/18:1(11Z)/18:1(11Z)) => 1-MLCL(0:0/16:0/16:0/16:0); enzyme: Cld1p (N1P9W4)
6. 2-MLCL(16:0/16:0/16:0/0:0) => CL(14:1(11Z)/16:0/18:1(11Z)/18:1(11Z)); enzyme: Taz1p (N1NWI7)

Proteins:
Probable 1-acyl-sn-glycerol-3-phosphate acyltransferase (SLC1, YDL052C, P33333); Glycerol-3-phosphate O-acyltransferase 1 (GPT1, YBL011W, P32784); Glycerol-3-phosphate O-acyltransferase 2 (GPT2, YKR067W, P36148); Lysophospholipid acyltransferase (ALE1, YOR175C, Q08548); CDP-diacylglycerol--glycerol-3-phosphate 3-phosphatidyltransferase (PGS1, YCL004W, P25578); Phosphatidate cytidylyltransferase (CDS1, YBR029C, P38221); Cardiolipin synthase (CRD1, YDL142C, Q07560); Lipase 5 (TGL5, YOR081C, Q12043); Lipase 4 (TGL4, YKR089C, P36165); Phosphatidylglycerophosphatase GEP4, mitochondrial (GEP4, YHR100C, P38812); Taz1p (N1NWI7); Cld1p (N1P9W4); Mitochondrial distribution and morphology protein 35 (MDM35, YKL053C-A, O60200); Mitochondrial distribution and morphology protein 10 (MDM10, YAL010C, P18409); Maintenance of mitochondrial morphology protein 1 (MMM1, YLL006W, P41800); Mitochondrial distribution and morphology protein 34 (MDM34, YGL219C, P53083); Phosphatidate cytidylyltransferase, mitochondrial (TAM41, YGR046W, P53230); Protein UPS1, mitochondrial (UPS1, YLR193C, Q05776); Lysophosphatidic acid:oleoyl-CoA acyltransferase 1 (LOA1, YPR139C, Q06508); Mitochondrial distribution and morphology protein 12 (MDM12, YOL009C, Q92328)

Metabolites:
Coenzyme A; Glycerol 3-phosphate; Pyrophosphate; LPA(16:0/0:0); Cytidine triphosphate; Palmityl-CoA; Dihydroxyacetone phosphate; Cytidine monophosphate; NADPH; NADP; hexadec-2-enoyl-CoA; palmitoyl-CoA; hydron; water; phosphate; PA(16:0/16:1(9Z)); CL(14:1(11Z)/16:0/18:1(11Z)/18:1(11Z)); 1-MLCL(0:0/16:0/16:0/16:0); 2-MLCL(16:0/16:0/16:0/0:0); CDP-DG(14:1(11Z)/16:0); CDP-DG(18:1(11Z)/18:1(11Z)); PA(14:1(11Z)/16:0); PGP(14:1(11Z)/16:0); PG(14:1(11Z)/16:0); Glycerone phosphate

Pathway: Cardiolipin Biosynthesis CL(14:1(11Z)/16:0/18:1(11Z)/18:1(11Z)) (PW010027)